One carbon pool by folate in Lactobacillus sp. UMNPBX11
Subsystem of Lactobacillus sp. UMNPBX11 (Tjmoutinho/Lactobacillus), a genome-scale metabolic model of Lactobacillus sp. UMNPBX11. It holds 8 reactions and 5 genes.
The model file names no subsystems; reactions are grouped by the subsystem or pathway that their identifiers have in BiGG, VMH, KEGG or MetaCyc, so a group may be only a fragment of its pathway.

reaction | equation | compartment | EC | gene rule | PMID
rxn00907_c: 5,10-methylenetetrahydrofolate:NADP+ oxidoreductase | NADP + 5-10-Methylenetetrahydrofolate ⇌ NADPH + 5-10-Methenyltetrahydrofolate | cytosol | 1.5.1.5 | 2042036_._3_._peg_._1933 and 2042036_._3_._peg_._1933 | -
rxn01211_c: 5,10-Methenyltetrahydrofolate 5-hydrolase(decyclizing) | H2O + 5-10-Methenyltetrahydrofolate ⇌ H+ + 10-Formyltetrahydrofolate | cytosol | 3.5.4.9 | 2042036_._3_._peg_._491 or (2042036_._3_._peg_._1933 and 2042036_._3_._peg_._1933) | -
rxn00690_c: Formate:tetrahydrofolate ligase (ADP-forming) | ATP + Formate + Tetrahydrofolate ⇌ ADP + Phosphate + 10-Formyltetrahydrofolate | cytosol | 6.3.4.3 | 2042036_._3_._peg_._491 | -
rxn02283_c: 5-Formyltetrahydrofolate:L-glutamate N-formiminotransferase | L-Glutamate + 5-Formyltetrahydrofolate ⇌ H+ + Tetrahydrofolate + N-Formyl-L-glutamate | cytosol | 2.1.2.5 | 2042036_._3_._peg_._1923 | -
rxn00686_c: 5,6,7,8-Tetrahydrofolate:NADP+ oxidoreductase | NADP + Tetrahydrofolate ⇌ NADPH + H+ + Dihydrofolate | cytosol | 1.5.1.3 | 2042036_._3_._peg_._862 | -
rxn01602_c: Dihydrofolate:NADP+ oxidoreductase | NADP + Dihydrofolate ⇌ NADPH + H+ + Folate | cytosol | 1.5.1.3 | 2042036_._3_._peg_._862 | -
rxn01653_c: 5-Formyltetrahydrofolate cyclo-ligase (ADP-forming) | ATP + 5-Formyltetrahydrofolate → ADP + Phosphate + 5-10-Methenyltetrahydrofolate | cytosol | 6.3.3.2 | 2042036_._3_._peg_._1535 | -
rxn04954_c: 5-methyltetrahydrofolate:NAD+ oxidoreductase | NADH + H+ + 5-10-Methylenetetrahydrofolate → NAD + 5-Methyltetrahydrofolate | cytosol | 1.5.1.20 | - | -